fatty acid beta-oxidation I in an organism or community that the file does not name
Subsystem of R_bromii_L263 (cumbof/muODE), a genome-scale metabolic model of an organism or community that the file does not name. It holds 51 reactions and 2 genes.

1. Succinyl-CoA:acetyl-CoA C-acyltransferase (rxn00598_c0), EC 2.3.1.16, 2.3.1.9
   CoA + 3-Oxoadipyl-CoA → Acetyl-CoA + Succinyl-CoA  (cytosol)
   Genes: NZ_DS480316_1_36
   KEGG R00829; MetaNetX MNXR94967

2. acetyl-CoA:propanoyl-CoA 2-C-acetyltransferase (rxn00676_c0), EC 2.3.1.16, 2.3.1.9
   Acetyl-CoA + Propionyl-CoA ⇌ CoA + 2-Methylacetoacetyl-CoA  (cytosol)
   Genes: NZ_DS480316_1_36
   KEGG R00927; MetaNetX MNXR95195

3. butanoyl-CoA:acetyl-CoA C-butanoyltransferase (rxn00874_c0), EC 2.3.1.16, 2.3.1.9
   Acetyl-CoA + Butyryl-CoA ⇌ CoA + 3-Oxohexanoyl-CoA  (cytosol)
   Genes: NZ_DS480316_1_36
   KEGG R01177; MetaNetX MNXR95196

4. (S)-Hydroxyhexanoyl-CoA:NAD+ oxidoreductase (rxn03249_c0), EC 1.1.1.35
   NAD + (S)-Hydroxyhexanoyl-CoA ⇌ H+ + NADH + 3-Oxohexanoyl-CoA  (cytosol)
   Genes: NZ_DS480316_1_38
   KEGG R04748; MetaNetX MNXR100543

5. Octanoyl-CoA:acetyl-CoA C-acyltransferase (rxn02680_c0), EC 2.3.1.16, 2.3.1.9
   Acetyl-CoA + Octanoyl-CoA ⇌ CoA + 3-Oxodecanoyl-CoA  (cytosol)
   Genes: NZ_DS480316_1_36
   KEGG R03778; MetaNetX MNXR95198

6. (S)-Hydroxydecanoyl-CoA:NAD+ oxidoreductase (rxn03244_c0), EC 1.1.1.35
   NAD + (S)-Hydroxydecanoyl-CoA ⇌ H+ + NADH + 3-Oxodecanoyl-CoA  (cytosol)
   Genes: NZ_DS480316_1_38
   KEGG R04743; MetaNetX MNXR100545

7. myristoyl-CoA:acetylCoA C-myristoyltransferase (rxn02804_c0), EC 2.3.1.16, 2.3.1.9
   Acetyl-CoA + Myristoyl-CoA ⇌ CoA + 3-Oxopalmitoyl-CoA  (cytosol)
   Genes: NZ_DS480316_1_36
   KEGG R03991; MetaNetX MNXR95203

8. (S)-3-Hydroxyhexadecanoyl-CoA:NAD+ oxidoreductase (rxn03239_c0), EC 1.1.1.35
   NAD + (S)-3-Hydroxyhexadecanoyl-CoA ⇌ H+ + NADH + 3-Oxopalmitoyl-CoA  (cytosol)
   Genes: NZ_DS480316_1_38
   KEGG R04737; MetaNetX MNXR100548

9. Decanoyl-CoA:acetyl-CoA C-acyltransferase (rxn03243_c0), EC 2.3.1.16, 2.3.1.9
   Acetyl-CoA + Decanoyl-CoA ⇌ CoA + 3-Oxododecanoyl-CoA  (cytosol)
   Genes: NZ_DS480316_1_36
   KEGG R04742; MetaNetX MNXR95200

10. (S)-3-Hydroxydodecanoyl-CoA:NAD+ oxidoreductase (rxn03242_c0), EC 1.1.1.35
   NAD + (S)-3-Hydroxydodecanoyl-CoA ⇌ H+ + NADH + 3-Oxododecanoyl-CoA  (cytosol)
   Genes: NZ_DS480316_1_38
   KEGG R04741; MetaNetX MNXR100546

11. Hexanoyl-CoA:acetyl-CoA C-acyltransferase (rxn03248_c0), EC 2.3.1.16, 2.3.1.9
   Acetyl-CoA + Hexanoyl-CoA ⇌ CoA + 3-Oxooctanoyl-CoA  (cytosol)
   Genes: NZ_DS480316_1_36
   KEGG R04747; MetaNetX MNXR109092

12. (S)-Hydroxyoctanoyl-CoA:NAD+ oxidoreductase (rxn03246_c0), EC 1.1.1.35
   NAD + (S)-Hydroxyoctanoyl-CoA ⇌ H+ + NADH + 3-Oxooctanoyl-CoA  (cytosol)
   Genes: NZ_DS480316_1_38
   KEGG R04745; MetaNetX MNXR100544

13. rxn03796 (rxn03796_c0), EC 2.3.1.16, 2.3.1.9
   CoA + Benzoyl acetyl-CoA ⇌ H+ + Acetyl-CoA + Benzoyl-CoA  (cytosol)
   Genes: NZ_DS480316_1_36
   KEGG R05506; MetaNetX MNXR109642

14. Acyl-CoA:acetyl-CoA C-acyltransferase (rxn05831_c0), EC 2.3.1.16, 2.3.1.9
   Acetyl-CoA + Acyl-CoA ⇌ CoA + 3-Oxoacyl-CoA  (cytosol)
   Genes: NZ_DS480316_1_36
   KEGG R00391; MetaNetX MNXR100928

15. (3S)-3-Hydroxyacyl-CoA:NAD+ oxidoreductase (rxn06037_c0), EC 1.1.1.35
   NAD + (S)-3-Hydroxyacyl-CoA ⇌ H+ + NADH + 3-Oxoacyl-CoA  (cytosol)
   Genes: NZ_DS480316_1_38
   KEGG R01778; MetaNetX MNXR100551

16. Lauroyl-CoA:acetyl-CoA C-acyltransferase (rxn06510_c0), EC 2.3.1.16, 2.3.1.9
   Acetyl-CoA + Lauroyl-CoA ⇌ CoA + 3-Oxotetradecanoyl-CoA  (cytosol)
   Genes: NZ_DS480316_1_36
   KEGG R03858; MetaNetX MNXR95201

17. (S)-3-Hydroxytetradecanoyl-CoA:NAD+ oxidoreductase (rxn06777_c0), EC 1.1.1.35
   H+ + NADH + 3-Oxotetradecanoyl-CoA → NAD + (S)-3-Hydroxytetradecanoyl-CoA  (cytosol)
   Genes: NZ_DS480316_1_38
   KEGG R04739; MetaNetX MNXR100547

18. (S)-3-Hydroxytetradecanoyl-CoA hydro-lyase (rxn03241_c0), EC 4.2.1.74
   (S)-3-Hydroxytetradecanoyl-CoA ⇌ H2O + (2E)-Tetradecenoyl-CoA  (cytosol)
   KEGG R04740; MetaNetX MNXR97891

19. rxn07681 (rxn07681_c0), EC 2.3.1.16, 2.3.1.9
   Acetyl-CoA + OPC6-CoA ⇌ CoA + 3-Oxo-OPC8-CoA  (cytosol)
   Genes: NZ_DS480316_1_36
   KEGG R07891; MetaNetX MNXR111474

20. rxn07680 (rxn07680_c0), EC 1.1.1.35
   NAD + 3-Hydroxy-OPC8-CoA ⇌ H+ + NADH + 3-Oxo-OPC8-CoA  (cytosol)
   Genes: NZ_DS480316_1_38
   KEGG R07890; MetaNetX MNXR111473

21. rxn07685 (rxn07685_c0), EC 2.3.1.16, 2.3.1.9
   Acetyl-CoA + OPC4-CoA ⇌ CoA + 3-Oxo-OPC6-CoA  (cytosol)
   Genes: NZ_DS480316_1_36
   KEGG R07895; MetaNetX MNXR111478

22. rxn07684 (rxn07684_c0), EC 1.1.1.35
   NAD + 3-Hydroxy-OPC6-CoA ⇌ H+ + NADH + 3-Oxo-OPC6-CoA  (cytosol)
   Genes: NZ_DS480316_1_38
   KEGG R07894; MetaNetX MNXR111477

23. rxn07689 (rxn07689_c0), EC 2.3.1.16, 2.3.1.9
   Acetyl-CoA + (+)-7-Isojasmonic acid CoA ⇌ CoA + 3-Oxo-OPC4-CoA  (cytosol)
   Genes: NZ_DS480316_1_36
   KEGG R07899; MetaNetX MNXR111482

24. rxn07688 (rxn07688_c0), EC 1.1.1.35
   NAD + 3-Hydroxy-OPC4-CoA ⇌ H+ + NADH + 3-Oxo-OPC4-CoA  (cytosol)
   Genes: NZ_DS480316_1_38
   KEGG R07898; MetaNetX MNXR111481

25. rxn07727 (rxn07727_c0), EC 2.3.1.16, 2.3.1.9
   Acetyl-CoA + (4Z,7Z,10Z,13Z,16Z,19Z)-Docosahexaenoyl-CoA ⇌ CoA + (6Z,9Z,12Z,15Z,18Z,21Z)-3-Oxotetracosahexa-6,9,12,15,18,21-enoyl-CoA  (cytosol)
   Genes: NZ_DS480316_1_36
   KEGG R07937; MetaNetX MNXR111520

26. rxn07743 (rxn07743_c0), EC 2.3.1.16, 2.3.1.9
   Acetyl-CoA + (4Z,7Z,10Z,13Z,16Z)-Docosapentaenoyl-CoA ⇌ CoA + (6Z,9Z,12Z,15Z,18Z)-3-Oxotetracosapenta-6,9,12,15,18-enoyl-CoA  (cytosol)
   Genes: NZ_DS480316_1_36
   KEGG R07953; MetaNetX MNXR111536

27. 7-methyl-3-oxo-6-octenoyl-CoA:acetyl-CoA C-acyltransferase (rxn07880_c0), EC 2.3.1.16, 2.3.1.9
   CoA + 7-Methyl-3-oxo-6-octenoyl-CoA ⇌ Acetyl-CoA + 5-Methylhex-4-enoyl-CoA  (cytosol)
   Genes: NZ_DS480316_1_36
   KEGG R08091; MetaNetX MNXR111670

28. 3-methylcrotonyl-CoA:acetyl-CoA C-acyltransferase (rxn07884_c0), EC 2.3.1.16, 2.3.1.9
   CoA + 5-Methyl-3-oxo-4-hexenoyl-CoA ⇌ H+ + Acetyl-CoA + Dimethylacryloyl-CoA  (cytosol)
   Genes: NZ_DS480316_1_36
   KEGG R08095; MetaNetX MNXR111674

29. (S)-3-Hydroxybutanoyl-CoA:NAD+ oxidoreductase (rxn01451_c0), EC 1.1.1.35
   NAD + (S)-3-Hydroxybutyryl-CoA ⇌ H+ + NADH + Acetoacetyl-CoA  (cytosol)
   Genes: NZ_DS480316_1_38
   KEGG R01975; MetaNetX MNXR100541

30. 3-Hydroxypropionyl-CoA hydro-lyase (rxn02181_c0), EC 4.2.1.116
   3-Hydroxypropanoyl-CoA ⇌ H2O + Acrylyl-CoA  (cytosol)
   KEGG R03045; MetaNetX MNXR100691

31. (S)-3-Hydroxydodecanoyl-CoA hydro-lyase (rxn02911_c0), EC 4.2.1.74
   (S)-3-Hydroxydodecanoyl-CoA ⇌ H2O + (2E)-Dodecenoyl-CoA  (cytosol)
   KEGG R04170; MetaNetX MNXR97890

32. (2S,3S)-3-Hydroxy-2-methylbutanoyl-CoA hydro-liase (rxn02934_c0), EC 4.2.1.150
   2-methyl-3-hydroxy-butyryl-CoA ⇌ H2O + Tiglyl-CoA  (cytosol)
   KEGG R04204; MetaNetX MNXR97894

33. (S)-3-Hydroxyisobutyryl-CoA hydro-lyase (rxn02949_c0), EC 4.2.1.150
   H2O + Methacrylyl-CoA ⇌ (S)-3-Hydroxyisobutyryl-CoA  (cytosol)
   MetaNetX MNXR97885

34. (S)-3-Hydroxyhexadecanoyl-CoA hydro-lyase (rxn03240_c0), EC 4.2.1.74
   (S)-3-Hydroxyhexadecanoyl-CoA ⇌ H2O + (2E)-Hexadecenoyl-CoA  (cytosol)
   KEGG R04738; MetaNetX MNXR97892

35. (S)-Hydroxydecanoyl-CoA hydro-lyase (rxn03245_c0), EC 4.2.1.74
   (S)-Hydroxydecanoyl-CoA ⇌ H2O + (2E)-Decenoyl-CoA  (cytosol)
   KEGG R04744; MetaNetX MNXR97889

36. (S)-Hydroxyoctanoyl-CoA hydro-lyase (rxn03247_c0), EC 4.2.1.74
   (S)-Hydroxyoctanoyl-CoA ⇌ H2O + (2E)-Octenoyl-CoA  (cytosol)
   KEGG R04746; MetaNetX MNXR97888

37. (S)-Hydroxyhexanoyl-CoA hydro-lyase (rxn03250_c0), EC 4.2.1.74
   (S)-Hydroxyhexanoyl-CoA ⇌ H2O + (2E)-Hexenoyl-CoA  (cytosol)
   KEGG R04749; MetaNetX MNXR97886

38. 3alpha,7alpha,24-trihydroxy-5beta-cholestanoyl-CoA:NAD+ oxidoreductase (rxn03287_c0), EC 1.1.1.35
   NAD + 3alpha,7alpha,24-Trihydroxy-5beta-cholestanoyl-CoA ⇌ H+ + NADH + 3alpha,7alpha-Dihydroxy-5beta-24-oxocholestanoyl-CoA  (cytosol)
   Genes: NZ_DS480316_1_38
   KEGG R04810; MetaNetX MNXR109134

39. acetyl-CoA C-acyltransferase, putative / 3-ketoacyl-CoA thiolase, putative (rxn03288_c0), EC 2.3.1.16, 2.3.1.9
   CoA + 3alpha,7alpha-Dihydroxy-5beta-24-oxocholestanoyl-CoA → Propionyl-CoA + Chenodeoxyglycocholoyl-CoA  (cytosol)
   Genes: NZ_DS480316_1_36

40. 3alpha,7alpha,12alpha,24-tetrahydroxy-5beta-cholestanoyl-CoA:NAD+ oxidoreductase (rxn03289_c0), EC 1.1.1.35
   NAD + 3alpha,7alpha,12alpha,24-Tetrahydroxy-5beta-cholestanoyl-CoA ⇌ H+ + NADH + 3alpha,7alpha,12alpha-Trihydroxy-5beta-24-oxocholestanoyl-CoA  (cytosol)
   Genes: NZ_DS480316_1_38
   KEGG R04812; MetaNetX MNXR109136

41. 3alpha,7alpha,12alpha,24-tetrahydroxy-5beta-cholestanoyl-CoA:NAD+ oxidoreductase (rxn15495_c0), EC 1.1.1.35
   NAD + (24R,25R)-3alpha,7alpha,12alpha,24-Tetrahydroxy-5beta-cholestan-26- oyl-CoA ⇌ H+ + NADH + 3alpha,7alpha,12alpha-Trihydroxy-5beta-24-oxocholestanoyl-CoA  (cytosol)
   Genes: NZ_DS480316_1_38

42. (3S)-3-Hydroxyacyl-CoA:NAD+ oxidoreductase (rxn03860_c0), EC 1.1.1.35
   NAD + (Hydroxymethylphenyl)succinyl-CoA ⇌ H+ + NADH + Benzoylsuccinyl-CoA  (cytosol)
   Genes: NZ_DS480316_1_38
   KEGG R05575; MetaNetX MNXR109693

43. (S)-3-hydroxyacyl-CoA:NAD+ oxidoreductase (rxn04750_c0), EC 1.1.1.35
   H+ + NADH + 3-Oxoadipyl-CoA → NAD + (3S)-3-Hydroxyadipyl-CoA  (cytosol)
   Genes: NZ_DS480316_1_38
   KEGG R06941; MetaNetX MNXR100555

44. (3S)-3-Hydroxyacyl-CoA hydro-lyase (rxn06216_c0), EC 4.2.1.74
   (S)-3-Hydroxyacyl-CoA ⇌ H2O + trans-2-Enoyl-CoA  (cytosol)
   KEGG R02685; MetaNetX MNXR107667

45. rxn07679 (rxn07679_c0), EC 4.2.1.74
   3-Hydroxy-OPC8-CoA ⇌ H2O + trans-2-Enoyl-OPC8-CoA  (cytosol)
   KEGG R07889; MetaNetX MNXR111472

46. rxn07683 (rxn07683_c0), EC 4.2.1.74
   3-Hydroxy-OPC6-CoA ⇌ H2O + trans-2-Enoyl-OPC6-CoA  (cytosol)
   KEGG R07893; MetaNetX MNXR111476

47. rxn07687 (rxn07687_c0), EC 4.2.1.74
   3-Hydroxy-OPC4-CoA ⇌ H2O + trans-2-Enoyl-OPC4-CoA  (cytosol)
   KEGG R07897; MetaNetX MNXR111480

48. 3-hydroxy-5-methylhex-4-enoyl-CoA:NAD+ oxidoreductase (rxn07883_c0), EC 1.1.1.35
   NAD + 3-Hydroxy-5-methylhex-4-enoyl-CoA ⇌ H+ + NADH + 5-Methyl-3-oxo-4-hexenoyl-CoA  (cytosol)
   Genes: NZ_DS480316_1_38
   KEGG R08094; MetaNetX MNXR111673

49. 3-hydroxyacyl-CoA dehydrogenase (3-oxooctadecanoyl-CoA) (rxn08700_c0), EC 1.1.1.35
   NAD + (S)-3-Hydroxyoctadecanoyl-CoA → H+ + NADH + 3-Oxostearoyl-CoA  (cytosol)
   Genes: NZ_DS480316_1_38

50. 3-ketoacyl-CoA thiolase (rxn08767_c0), EC 2.3.1.16, 2.3.1.9
   CoA + 3-Oxostearoyl-CoA → H+ + Acetyl-CoA + Palmitoyl-CoA  (cytosol)
   Genes: NZ_DS480316_1_36

51. 3-Hydroxy-2-methylpropanoate:NAD+ oxidoreductase (rxn15510_c0), EC 1.1.1.35
   NAD + (2R)-3-hydroxy-2-methylpropanoate ⇌ H+ + NADH + (2S)-2-methyl-3-oxopropanoate  (cytosol)
   Genes: NZ_DS480316_1_38